Primary bile acid biosynthesis in Pseudomonas aeruginosa
Subsystem of Pseudomonas_aeruginosa_UCBPP-PA14_SEED_model (liaochen1988/Source_code_for_Pseudomonas_Metabolomics_Paper), a genome-scale metabolic model of Pseudomonas aeruginosa. It holds 7 reactions and 10 genes.
The model file names no subsystems; reactions are grouped by the subsystem or pathway that their identifiers have in BiGG, VMH, KEGG or MetaCyc, so a group may be only a fragment of its pathway.

reaction | equation | compartment | EC | gene rule | PMID
chenodeoxycholoyltaurine amidohydrolase | H2O + Taurochenodeoxycholate ⇌ Taurine + Chenodiol | cytosol_0 | 3.5.1.24, 3.5.1.74 | fig|287.6656.peg.6094 or fig|287.6656.peg.4504 or fig|287.6656.peg.6039 or fig|287.6656.peg.5477 | -
Taurocholate amidohydrolase | H2O + Taurocholate ⇌ Taurine + Cholate | cytosol_0 | 3.5.1.24 | fig|287.6656.peg.5477 or fig|287.6656.peg.4504 or fig|287.6656.peg.6039 or fig|287.6656.peg.6094 | -
choloyl-CoA hydrolase | H2O + Choloyl-CoA ⇌ CoA + 2 H+ + Cholate | cytosol_0 | 3.1.2.27 | fig|287.6656.peg.4571 | -
Glycocholate amidohydrolase | H2O + Glycocholate ⇌ Glycine + Cholate | cytosol_0 | 3.5.1.24 | fig|287.6656.peg.6094 or fig|287.6656.peg.4504 or fig|287.6656.peg.6039 or fig|287.6656.peg.5477 | -
Glycochenodeoxycholate amidohydrolase | H2O + Glycochenodeoxycholate ⇌ Glycine + Chenodiol | cytosol_0 | 3.5.1.24 | fig|287.6656.peg.4504 or fig|287.6656.peg.6039 or fig|287.6656.peg.5477 or fig|287.6656.peg.6094 | -
3alpha 7alpha 12alpha 24 tetrahydroxy 5beta cholestanoyl CoA NAD oxidoreductase | NAD + 3alpha,7alpha,12alpha,24-Tetrahydroxy-5beta-cholestanoyl-CoA ⇌ NADH + H+ + 3alpha,7alpha,12alpha-Trihydroxy-5beta-24-oxocholestanoyl-CoA | cytosol_0 | 1.1.1.35 | fig|287.6656.peg.3509 or fig|287.6656.peg.2073 or fig|287.6656.peg.5732 or fig|287.6656.peg.3626 or fig|287.6656.peg.2634 | -
3alpha 7alpha 24 trihydroxy 5beta cholestanoyl CoA NAD oxidoreductase | NAD + 3alpha,7alpha,24-Trihydroxy-5beta-cholestanoyl-CoA ⇌ NADH + H+ + 3alpha,7alpha-Dihydroxy-5beta-24-oxocholestanoyl-CoA | cytosol_0 | 1.1.1.35 | fig|287.6656.peg.3626 or fig|287.6656.peg.3509 or fig|287.6656.peg.2073 or fig|287.6656.peg.5732 or fig|287.6656.peg.2634 | -

Genes: fig|287.6656.peg.6094, fig|287.6656.peg.4504, fig|287.6656.peg.6039, fig|287.6656.peg.5477, fig|287.6656.peg.4571, fig|287.6656.peg.3509, fig|287.6656.peg.2073, fig|287.6656.peg.5732, fig|287.6656.peg.3626, fig|287.6656.peg.2634